# Cardiolipin Biosynthesis CL(16:0/22:5(4Z,7Z,10Z,13Z,16Z)/18:2(9Z,12Z)/22:6(4Z,7Z,10Z,13Z,16Z,19Z)) (SMP0207890)

Organism: Homo sapiens
Category: Metabolite Pathway / Metabolic

## Summary
Cardiolipin (CL) is an important component of the inner mitochondrial membrane where it constitutes about 20% of the total lipid composition. It is essential for the optimal function of numerous enzymes that are involved in mitochondrial energy metabolism (Wikipedia). Cardiolipin biosynthesis occurs mainly in the mitochondria, but there also exists an alternative synthesis route for CDP-diacylglycerol that takes place in the endoplasmic reticulum. This second route may supplement this pathway. All membrane-localized enzymes are coloured dark green in the image. First, dihydroxyacetone phosphate (or glycerone phosphate) from glycolysis is used by the cytosolic enzyme glycerol-3-phosphate dehydrogenase [NAD(+)] to synthesize sn-glycerol 3-phosphate. Second, the mitochondrial outer membrane enzyme glycerol-3-phosphate acyltransferase esterifies an acyl-group to the sn-1 position of sn-glycerol 3-phosphate to form 1-acyl-sn-glycerol 3-phosphate (lysophosphatidic acid or LPA). Third, the enzyme 1-acyl-sn-glycerol-3-phosphate acyltransferase converts LPA into phosphatidic acid (PA or 1,2-diacyl-sn-glycerol 3-phosphate) by esterifying an acyl-group to the sn-2 position of the glycerol backbone. PA is then transferred to the inner mitochondrial membrane to continue cardiolipin synthesis. Fourth, magnesium-dependent phosphatidate cytidylyltransferase catalyzes the conversion of PA into CDP-diacylglycerol. Fifth, CDP-diacylglycerol--glycerol-3-phosphate 3-phosphatidyltransferase synthesizes phosphatidylglycerophosphate (PGP). Sixth, phosphatidylglycerophosphatase and protein-tyrosine phosphatase dephosphorylates PGP to form phosphatidylglycerol (PG). Last, cardiolipin synthase catalyzes the synthesis of cardiolipin by transferring a phosphatidyl group from a second CDP-diacylglycerol to PG. It requires a divalent metal cation cofactor.

## Proteins
Glycerol-3-phosphate dehydrogenase [NAD(+)], cytoplasmic (GPD1, P21695); 1-Acyl-sn-glycerol-3-phosphate acyltransferase epsilon (AGPAT5, Q9NUQ2); Phosphatidate cytidylyltransferase 2 (CDS2, O95674); CDP-diacylglycerol--glycerol-3-phosphate 3-phosphatidyltransferase, mitochondrial (PGS1, Q32NB8); Phosphatidylglycerophosphatase and protein-tyrosine phosphatase 1 (PTPMT1, Q8WUK0); Cardiolipin synthase (CRLS1, Q9UJA2); Glycerol-3-phosphate acyltransferase

## Genes in the diagram
GPAM

## Metabolites
CDP-DG(16:0/22:5(4Z,7Z,10Z,13Z,16Z)); CDP-DG(18:2(9Z,12Z)/22:6(4Z,7Z,10Z,13Z,16Z,19Z)); Coenzyme A; Cytidine monophosphate; Cytidine triphosphate; Dihydroxyacetone phosphate; Glycerol 3-phosphate; Hydrogen Ion; LysoPA(16:0/0:0); NAD; NADH; Osbondoyl-CoA; PA(16:0/22:5(4Z,7Z,10Z,13Z,16Z)); PG(16:0/16:0); PGP(16:0/22:5(4Z,7Z,10Z,13Z,16Z)); Phosphate; Pyrophosphate; Water

## Reactions among these elements
1. Dihydroxyacetone phosphate + NADH => Glycerol 3-phosphate + NAD; catalyst: Glycerol-3-phosphate dehydrogenase [NAD(+)], cytoplasmic (GPD1)
2. LysoPA(16:0/0:0) + Osbondoyl-CoA => PA(16:0/22:5(4Z,7Z,10Z,13Z,16Z)) + Coenzyme A; catalyst: 1-Acyl-sn-glycerol-3-phosphate acyltransferase epsilon (AGPAT5)
3. Cytidine triphosphate + PA(16:0/22:5(4Z,7Z,10Z,13Z,16Z)) => Pyrophosphate + CDP-DG(16:0/22:5(4Z,7Z,10Z,13Z,16Z)); catalyst: Phosphatidate cytidylyltransferase 2 (CDS2)
4. CDP-DG(16:0/22:5(4Z,7Z,10Z,13Z,16Z)) + Glycerol 3-phosphate => PGP(16:0/22:5(4Z,7Z,10Z,13Z,16Z)) + Cytidine monophosphate; catalyst: CDP-diacylglycerol--glycerol-3-phosphate 3-phosphatidyltransferase, mitochondrial (PGS1)

## References
PMID 16678169, PMID 21173190, PMID 22409430, PMID 18238778, PMID 24549054, PMID 7772607, PMID 14702039, PMID 17974005